One subsystem of EMBL GEMs Mycobacterium houstonense type strain ATCC 49403, a genome-scale metabolic model of Mycobacterium houstonense type strain ATCC 49403: 6 reactions and 7 genes.
The model file names no subsystems; reactions are grouped by the subsystem or pathway that their identifiers have in BiGG, VMH, KEGG or MetaCyc, so a group may be only a fragment of its pathway.

1. Gamma-hydroxybutyrate dehydrogenase (NADPH), EC 1.1.1.-, 1.1.1.
   H+ + Nicotinamide adenine dinucleotide phosphate - reduced + Succinic semialdehyde <-> Gamma-hydroxybutyrate + Nicotinamide adenine dinucleotide phosphate  (cytosol)
   Genes: WP_066902171.1

2. 3-oxoacid CoA-transferase (Succinyl-CoA: 4-hydroxybutanoate)
   Gamma-hydroxybutyrate + Succinyl-CoA <-> Succinate + 4-Hydroxybutanoyl-CoA  (cytosol)
   Genes: WP_066902277.1

3. Isobutyryl-CoA mutase, EC 5.4.99.13
   Butanoyl-CoA <-> Isobutyryl-CoA  (cytosol)
   Genes: WP_066898572.1 and WP_066898573.1

4. Inositol 2-dehydrogenase, EC 1.1.1.18
   Myo-Inositol + Nicotinamide adenine dinucleotide -> H+ + Nicotinamide adenine dinucleotide - reduced + 2-Inosose  (cytosol)
   Genes: WP_066898322.1 or WP_066898337.1

5. 3-oxoacid CoA-transferase (Succinyl-CoA: acetoacetate), EC 2.8.3.5
   Acetoacetate + Succinyl-CoA -> Acetoacetyl-CoA + Succinate  (cytosol)
   Genes: WP_066902277.1

6. Vinylacetyl-CoA Delta-isomerase, EC 5.3.3.3
   Vinylacetyl-CoA <-> Crotonoyl-CoA  (cytosol)
   Genes: WP_066900358.1

Genes: WP_066902171.1, WP_066898572.1, WP_066898573.1, WP_066898322.1, WP_066898337.1, WP_066902277.1, WP_066900358.1

Subsystem: Central Metabolism